A KEGG organism pathway
Organism: Streptomyces sp. Go-475 (Prokaryotes > Bacteria > Actinomycetota > Streptomyces)
The steps and any description are KEGG's general ones. This genome's genes are matched to them by orthology.
Only part of this genome's gene assignments is listed here. (part 4 of 5)

Further reactions
* GMP <=> Guanosine. GMP + H2O <=> Guanosine + Orthophosphate (R01227, EC 3.1.3.5). Catalysed by 5'-nucleotidase: yhcR; 5'-nucleotidase: nagD.
* Sedoheptulose 7-phosphate <=> D-glycero-alpha-D-manno-Heptose 7-phosphate (R09769, EC 5.3.1.28). Catalysed by D-sedoheptulose 7-phosphate isomerase: gmhA1, gmhA2.
* Phenylpyruvate <=> L-Phenylalanine. L-Phenylalanine + 2-Oxoglutarate <=> Phenylpyruvate + L-Glutamate (R00694, EC 2.6.1.9). Catalysed by histidinol-phosphate aminotransferase: cobD1, hisC, pat2.
* alpha-Isopropylmalate <=> 2-Isopropylmaleate + H2O (R03968, EC 4.2.1.33). Catalysed by 3-isopropylmalate/(R)-2-methylmalate dehydratase small subunit: leuD.
* (2R,3S)-3-Isopropylmalate <=> 2-Isopropylmaleate + H2O (R04001, EC 4.2.1.33). Catalysed by 3-isopropylmalate/(R)-2-methylmalate dehydratase small subunit: leuD.
* (2R,3S)-3-Isopropylmalate <=> (2S)-2-Isopropyl-3-oxosuccinate. (2R,3S)-3-Isopropylmalate + NAD+ <=> (2S)-2-Isopropyl-3-oxosuccinate + NADH + H+ (R04426, EC 1.1.1.85). Catalysed by 3-isopropylmalate dehydrogenase: leuB.
* Pectin <=> Pectate. Pectin + n H2O <=> n Methanol + Pectate (R02362, EC 3.1.1.11). Catalysed by pectinesterase: pemA (C1703_08275), pelA3 (C1703_08295), pelA4 (C1703_18005).
* N-Acetyl-D-mannosamine <=> N-Acetylneuraminate. N-Acetylneuraminate + Orthophosphate <=> N-Acetyl-D-mannosamine + Phosphoenolpyruvate + H2O (R01804, EC 2.5.1.56). Catalysed by N-acetylneuraminate synthase: legI.
* O-Acetyl-L-serine + Hydrogen sulfide <=> L-Cysteine. O-Acetyl-L-serine + Hydrogen sulfide <=> L-Cysteine + Acetate (R00897, EC 2.5.1.47). Catalysed by cysteine synthase: sbnA1 (C1703_02760).
* Starch <=> D-Glucose 1-phosphate. Starch + Orthophosphate <=> Amylose + D-Glucose 1-phosphate (R02111, EC 2.4.1.1). Catalysed by 4-alpha-glucanotransferase: malQ (C1703_13115).
* D-Glucose 1-phosphate <=> D-Glucose 6-phosphate (R08639, EC 5.4.2.2). Catalysed by phosphoglucomutase: pgm.
* Ubiquinone + NADH + H+ => Ubiquinol + NAD+. Ubiquinone + NADH + H+ + 4 H+ <=> Ubiquinol + NAD+ + 4 H+ (R11945, EC 7.1.1.2). Catalysed by NADH-quinone oxidoreductase subunit A: ndhC1 (C1703_22930), ndhC2 (C1703_23205); NADH-quinone oxidoreductase subunit B: nqo3 (C1703_22935), nuoB (C1703_23210); NADH-quinone oxidoreductase subunit D: nqo2 (C1703_22170), nqo4 (C1703_22945); NADH-quinone oxidoreductase subunit E: nuoE (C1703_22950); NADH-quinone oxidoreductase subunit F: nqo5 (C1703_22955); NADH-quinone oxidoreductase subunit H: nqo7 (C1703_22965), nuoH (C1703_23220); NADH-quinone oxidoreductase subunit I: nqo8 (C1703_22970), nuoI (C1703_23225); NADH-quinone oxidoreductase subunit J: nuoJ1 (C1703_22975), nuoJ2 (C1703_23230); NADH-quinone oxidoreductase subunit L: nuoL1 (C1703_22985), nuoL2 (C1703_23240); NADH-quinone oxidoreductase subunit M: nuoM (C1703_22990), ndhD1 (C1703_23245); NADH-quinone oxidoreductase subunit N: nuoN1 (C1703_22995), nuoN2 (C1703_23250).
* D-Ribose 5-phosphate <=> 5-Phospho-alpha-D-ribose 1-diphosphate. ATP + D-Ribose 5-phosphate <=> AMP + 5-Phospho-alpha-D-ribose 1-diphosphate (R01049, EC 2.7.6.1). Catalysed by ribose-phosphate pyrophosphokinase: prs (C1703_15865).
* D-Ribose 5-phosphate + D-Glyceraldehyde 3-phosphate + L-Glutamine <=> Pyridoxal phosphate. D-Ribose 5-phosphate + D-Glyceraldehyde 3-phosphate + L-Glutamine <=> Pyridoxal phosphate + L-Glutamate + 3 H2O + Orthophosphate (R10089, EC 4.3.3.6). Catalysed by pyridoxal 5'-phosphate synthase pdxS subunit: pdxS (C1703_06190); pyridoxal 5'-phosphate synthase pdxT subunit: pdxT (C1703_06185).
* 2-Oxoadipate <=> Glutaryl-CoA. 2-Oxoadipate + CoA + NAD+ <=> Glutaryl-CoA + CO2 + NADH + H+ (R01933, EC 1.2.1.-). Catalysed by dihydrolipoyl dehydrogenase: pdhD, lpd.
* 3-Dehydroshikimate <=> 3,4-Dihydroxybenzoate. 3-Dehydroshikimate <=> 3,4-Dihydroxybenzoate + H2O (R01627, EC 4.2.1.118). Catalysed by 3-dehydroshikimate dehydratase: lly (C1703_33655).
* N-Hydroxycadaverine <=> N1-Hydroxy-N1-succinylcadaverine. N-Hydroxycadaverine + Succinyl-CoA <=> N1-Hydroxy-N1-succinylcadaverine + CoA (R13599, EC 2.3.1.-). Catalysed by hydroxycadaverine acyltransferase: iucB1 (C1703_13950).
* Malonyl-[acyl-carrier protein] + Hexadecanoyl-[acp] <=> 3-Oxostearoyl-[acp]. Hexadecanoyl-[acp] + Malonyl-[acyl-carrier protein] <=> 3-Oxostearoyl-[acp] + Acyl-carrier protein + CO2 (R07762, EC 2.3.1.179). Catalysed by 3-oxoacyl-[acyl-carrier-protein] synthase II: fabF.
* Hexadecanoyl-[acp] <=> Hexadecenoyl-[acyl-carrier protein]. Hexadecanoyl-[acp] + 2 Reduced ferredoxin + Oxygen + 2 H+ <=> Hexadecenoyl-[acyl-carrier protein] + 2 Oxidized ferredoxin + 2 H2O (R08161, EC 1.14.19.2). Catalysed by acyl-[acyl-carrier protein] desaturase: desA1 (C1703_34155).
* Acetoacetyl-CoA <=> Acetoacetate. Succinyl-CoA + Acetoacetate <=> Succinate + Acetoacetyl-CoA (R00410, EC 2.8.3.5). Catalysed by 3-oxoacid CoA-transferase subunit B: scoB (C1703_34090).
* Acetoacetyl-CoA <=> Acetoacetate. ATP + Acetoacetate + CoA <=> AMP + Diphosphate + Acetoacetyl-CoA (R01357, EC 6.2.1.16). Catalysed by acetoacetyl-CoA synthetase: acsA1 (C1703_05505), acsA4 (C1703_36160).
* (S)-3-Hydroxybutanoyl-CoA <=> (R)-3-Hydroxybutanoyl-CoA (R03276, EC 5.1.2.3). Catalysed by 3-hydroxyacyl-CoA dehydrogenase / enoyl-CoA hydratase / 3-hydroxybutyryl-CoA epimerase: fadJ2.
* Butanoyl-CoA <=> Crotonoyl-CoA. Butanoyl-CoA + NADP+ <=> Crotonoyl-CoA + NADPH + H+ (R09738, EC 1.3.1.86). Catalysed by crotonyl-CoA reductase: ccr (C1703_32865).
* 3-Oxopropanoate <=> beta-Alanine. beta-Alanine + 2-Oxoglutarate <=> 3-Oxopropanoate + L-Glutamate (R00908, EC 2.6.1.19). Catalysed by 4-aminobutyrate aminotransferase: davT1, argD2; 4-aminobutyrate aminotransferase / (S)-3-amino-2-methylpropionate transaminase / 5-aminovalerate transaminase: gabT.
* Propanoyl-CoA <=> Propanoyl phosphate. Propanoyl-CoA + Orthophosphate <=> Propanoyl phosphate + CoA (R00921, EC 2.3.1.8). Catalysed by phosphate acetyltransferase: pta.
* Propanoyl-CoA <=> 2-Methylacetoacetyl-CoA. Propanoyl-CoA + Acetyl-CoA <=> CoA + 2-Methylacetoacetyl-CoA (R00927, EC 2.3.1.16). Catalysed by acetyl-CoA acyltransferase: fadA1, fadA2, fadA3, paaJ1.
* Propanoyl-CoA <=> Enzyme N6-(S-propyldihydrolipoyl)lysine. Propanoyl-CoA + Enzyme N6-(dihydrolipoyl)lysine <=> CoA + Enzyme N6-(S-propyldihydrolipoyl)lysine (R10998, EC 2.3.1.168). Catalysed by 2-oxoisovalerate dehydrogenase E2 component (dihydrolipoyl transacylase): pdhC.
* Fumarate <=> L-Aspartate. L-Aspartate <=> Fumarate + Ammonia (R00490, EC 4.3.1.1). Catalysed by aspartate ammonia-lyase: aspA (C1703_02015).
* L-Glutamate <=> L-Glutamine. L-Glutamine + H2O <=> L-Glutamate + Ammonia (R00256, EC 3.5.1.2, 6.3.5.5). Catalysed by glutaminase: glsA (C1703_02010); carbamoyl-phosphate synthase large subunit: carB; carbamoyl-phosphate synthase small subunit: carA; phosphoribosylformylglycinamidine synthase subunit PurQ / glutaminase: purQ.
* L-Glutamate <=> D-Glutamate (R00260, EC 5.1.1.3). Catalysed by glutamate racemase: murI (C1703_02710).
* 2-Oxoglutarate <=> L-Glutamate. 2 L-Glutamate + NADP+ <=> L-Glutamine + 2-Oxoglutarate + NADPH + H+ (R00114, EC 1.4.1.13). Catalysed by glutamate synthase (NADPH) large chain: gltB3.
* Hydroxypyruvate <=> 2-Hydroxy-3-oxopropanoate (R01394, EC 5.3.1.22). Catalysed by hydroxypyruvate isomerase: hyi (C1703_32100).
* Glycine <=> L-2-Amino-3-oxobutanoic acid. Acetyl-CoA + Glycine <=> CoA + L-2-Amino-3-oxobutanoic acid (R00371, EC 2.3.1.29). Catalysed by glycine C-acetyltransferase: kbl (C1703_34520).
* Glycine <=> L-Threonine. L-Threonine <=> Glycine + Acetaldehyde (R00751, EC 4.1.2.48). Catalysed by threonine aldolase: ltaE2 (C1703_03550).
* Acetate <=> Acetyl adenylate. ATP + Acetate <=> Diphosphate + Acetyl adenylate (R00316, EC 6.2.1.1). Catalysed by acetyl-CoA synthetase: acsA2, acsA3.
* Acetyl adenylate <=> Acetyl-CoA. Acetyl adenylate + CoA <=> AMP + Acetyl-CoA (R00236, EC 6.2.1.1). Catalysed by acetyl-CoA synthetase: acsA2, acsA3.
* Acetaldehyde <=> Acetate. Acetaldehyde + NADP+ + H2O <=> Acetate + NADPH + H+ (R00711, EC 1.2.1.-). Catalysed by aldehyde dehydrogenase: thcA (C1703_03820).
* Acetyl phosphate <=> Acetate. Acetyl phosphate + H2O <=> Acetate + Orthophosphate (R00317, EC 3.6.1.7). Catalysed by acylphosphatase: acyP (C1703_28305).
* Pyruvate <=> L-Cysteine. L-Cysteine + H2O <=> Hydrogen sulfide + Pyruvate + Ammonia (R00782, EC 4.4.1.13). Catalysed by cysteine-S-conjugate beta-lyase: patB.
* L-Cystine <=> Thiocysteine. L-Cystine + H2O <=> Pyruvate + Ammonia + Thiocysteine (R02408, EC 4.4.1.13). Catalysed by cysteine-S-conjugate beta-lyase: patB.
* D-Alanine <=> D-Alanyl-D-alanine. ATP + 2 D-Alanine <=> ADP + Orthophosphate + D-Alanyl-D-alanine (R01150, EC 6.3.2.4). Catalysed by D-alanine-D-alanine ligase: ddl (C1703_28205).
* L-Cysteine + [Enzyme]-cysteine <=> [Enzyme]-S-sulfanylcysteine. [Enzyme]-cysteine + L-Cysteine <=> [Enzyme]-S-sulfanylcysteine + L-Alanine (R07460, EC 2.8.1.7). Catalysed by cysteine desulfurase: nifS (C1703_10135), iscS (C1703_27725).
* 3-Sulfino-L-alanine <=> Hypotaurine. 3-Sulfino-L-alanine <=> Hypotaurine + CO2 (R02466, EC 4.1.1.15). Catalysed by glutamate decarboxylase: gadB.
* Taurine <=> L-Cysteate. L-Cysteate <=> Taurine + CO2 (R01682, EC 4.1.1.15). Catalysed by glutamate decarboxylase: gadB.
* Phosphoenolpyruvate <=> Pyruvate. Nucleoside triphosphate + Pyruvate <=> NDP + Phosphoenolpyruvate (R02320, EC 2.7.1.40). Catalysed by pyruvate kinase: pyk1, pyk2.
* Enolpyruvoyl-2-diphospho-5'-guanosine <=> Dehydro coenzyme F420-0. Enolpyruvoyl-2-diphospho-5'-guanosine + 7,8-Didemethyl-8-hydroxy-5-deazariboflavin <=> GMP + Dehydro coenzyme F420-0 (R12648, EC 2.7.8.28). Catalysed by LPPG:FO 2-phospho-L-lactate transferase: cofD.
* Dehydro coenzyme F420-0 <=> Coenzyme F420-0. Coenzyme F420-0 + FMN <=> Dehydro coenzyme F420-0 + Reduced FMN (R12720, EC 1.3.8.17). Catalysed by dehydro coenzyme F420 reductase / coenzyme F420-0:L-glutamate ligase / coenzyme F420-1:gamma-L-glutamate ligase: fbiB.
* 2-Oxoglutarate <=> Succinyl-CoA. 2-Oxoglutarate + CoA + NAD+ <=> Succinyl-CoA + CO2 + NADH + H+ (R08549, EC 1.2.1.105). Catalysed by dihydrolipoyl dehydrogenase: pdhD, lpd; multifunctional 2-oxoglutarate metabolism enzyme: kgd.
* D-Glutamate <=> D-Glutamine. D-Glutamine + H2O <=> D-Glutamate + Ammonia (R01579, EC 3.5.1.2). Catalysed by glutaminase: glsA; phosphoribosylformylglycinamidine synthase subunit PurQ / glutaminase: purQ.
* 5'-Methylthioadenosine <=> 5'-S-Methyl-5'-thioinosine. 5'-Methylthioadenosine + H2O <=> 5'-S-Methyl-5'-thioinosine + Ammonia (R09660, EC 3.5.4.31). Catalysed by 5-methylthioadenosine/S-adenosylhomocysteine deaminase: mtaD1 (C1703_09055).
* 2-Methylpropanoyl-CoA <=> 2-Methylprop-2-enoyl-CoA. 2-Methylpropanoyl-CoA + Acceptor <=> 2-Methylprop-2-enoyl-CoA + Reduced acceptor (R02661, EC 1.3.8.7). Catalysed by acyl-CoA dehydrogenase: bbsG.
* 2-Methylprop-2-enoyl-CoA <=> (S)-3-Hydroxyisobutyryl-CoA. 2-Methylprop-2-enoyl-CoA + H2O <=> (S)-3-Hydroxyisobutyryl-CoA (R04224, EC 4.2.1.17). Catalysed by 3-hydroxyacyl-CoA dehydrogenase / enoyl-CoA hydratase / 3-hydroxybutyryl-CoA epimerase: fadJ2.
* (S)-3-Hydroxyisobutyrate <=> (S)-Methylmalonate semialdehyde. (S)-3-Hydroxyisobutyrate + NAD+ <=> (S)-Methylmalonate semialdehyde + NADH + H+ (R05066, EC 1.1.1.31). Catalysed by 3-hydroxyisobutyrate dehydrogenase: garR1 (C1703_02800).
* (S)-Methylmalonate semialdehyde <=> Propanoyl-CoA. (S)-Methylmalonate semialdehyde + CoA + NAD+ <=> Propanoyl-CoA + CO2 + NADH + H+ (R00935, EC 1.2.1.27). Catalysed by malonate-semialdehyde dehydrogenase (acetylating) / methylmalonate-semialdehyde dehydrogenase: mmsA1.
* (S)-Methylmalonate semialdehyde <=> L-3-Aminoisobutanoate. L-3-Aminoisobutanoate + 2-Oxoglutarate <=> (S)-Methylmalonate semialdehyde + L-Glutamate (R04188, EC 2.6.1.22). Catalysed by 4-aminobutyrate aminotransferase / (S)-3-amino-2-methylpropionate transaminase / 5-aminovalerate transaminase: gabT.
* 2-Methylpropanoyl-CoA <=> [Dihydrolipoyllysine-residue (2-methylpropanoyl)transferase] S-(2-methylpropanoyl)dihydrolipoyllysine. 2-Methylpropanoyl-CoA + Enzyme N6-(dihydrolipoyl)lysine <=> CoA + [Dihydrolipoyllysine-residue (2-methylpropanoyl)transferase] S-(2-methylpropanoyl)dihydrolipoyllysine (R02662, EC 2.3.1.168). Catalysed by 2-oxoisovalerate dehydrogenase E2 component (dihydrolipoyl transacylase): pdhC.
* 2-Phenylacetamide <=> Phenylacetic acid. 2-Phenylacetamide + H2O <=> Phenylacetic acid + Ammonia (R02540, EC 3.5.1.4). Catalysed by amidase: gatA3 (C1703_35400).
* Benzene-1,2,4-triol <=> 2-Maleylacetate. Benzene-1,2,4-triol + Oxygen <=> 2-Maleylacetate (R03891, EC 1.13.11.37). Catalysed by hydroxyquinol 1,2-dioxygenase: npcC (C1703_33495).
* Benzene-1,2,4-triol <=> 3-Hydroxy-cis,cis-muconate. Benzene-1,2,4-triol + Oxygen <=> 3-Hydroxy-cis,cis-muconate (R04061, EC 1.13.11.37). Catalysed by hydroxyquinol 1,2-dioxygenase: npcC.
* L-Phenylalanine <=> 2-Phenylacetamide. L-Phenylalanine + Oxygen <=> 2-Phenylacetamide + CO2 (R00698, EC 1.11.1.21). Catalysed by catalase-peroxidase: katG (C1703_38105).
* Mandelonitrile <=> Prunasin. Prunasin + H2O <=> Mandelonitrile + D-Glucose (R02558, EC 3.2.1.21). Catalysed by beta-glucosidase: bglB3 (C1703_12320), C1703_14035.
* Prunasin <=> Amygdalin. Prunasin + D-Glucose <=> Amygdalin + H2O (R02985, EC 3.2.1.21). Catalysed by beta-glucosidase: bglB3, C1703_14035.
* Quercetin <=> Isoquercitrin. Isoquercitrin + H2O <=> Quercetin + beta-D-Glucose (R13065, EC 3.2.1.21). Catalysed by beta-glucosidase: bglB3, C1703_14035.
* 4-Coumaryl alcohol <=> p-Hydroxyphenyl lignin (R04007, EC 1.11.1.21). Catalysed by catalase-peroxidase: katG.
* Coniferyl alcohol <=> Guaiacyl lignin (R02596, EC 1.11.1.21). Catalysed by catalase-peroxidase: katG.
* Sinapyl alcohol <=> Syringyl lignin (R03919, EC 1.11.1.21). Catalysed by catalase-peroxidase: katG.
* Itaconate <=> Itaconyl-CoA. ATP + Itaconate + CoA <=> ADP + Orthophosphate + Itaconyl-CoA (R02404, EC 6.2.1.5). Catalysed by succinyl-CoA synthetase alpha subunit: sucD1, sucD2; succinyl-CoA synthetase beta subunit: sucC1, sucC2.
* 2-Deoxy-5-keto-D-gluconic acid 6-phosphate <=> 2-Deoxy-5-keto-D-gluconic acid. 2-Deoxy-5-keto-D-gluconic acid + ATP <=> 2-Deoxy-5-keto-D-gluconic acid 6-phosphate + ADP (R05661, EC 2.7.1.92). Catalysed by 5-dehydro-2-deoxygluconokinase: iolC1 (C1703_13500), iolC2 (C1703_34845), iolC3 (C1703_37720).
* D-Fructose 6-phosphate <=> D-Fructose 1,6-bisphosphate. Diphosphate + D-Fructose 6-phosphate <=> Orthophosphate + D-Fructose 1,6-bisphosphate (R00764, EC 2.7.1.90). Catalysed by ATP-dependent phosphofructokinase / diphosphate-dependent phosphofructokinase: pfkA1, pfkA2, pfkA3.
* GTP <=> Guanosine 3'-diphosphate 5'-triphosphate. ATP + GTP <=> AMP + Guanosine 3'-diphosphate 5'-triphosphate (R00429, EC 2.7.6.5). Catalysed by GTP diphosphokinase / guanosine-3',5'-bis(diphosphate) 3'-diphosphatase: relA1 (C1703_06140), relA2 (C1703_29270).
* Guanosine 3',5'-bis(diphosphate) <=> GDP. Guanosine 3',5'-bis(diphosphate) + H2O <=> GDP + Diphosphate (R00336, EC 3.1.7.2). Catalysed by GTP diphosphokinase / guanosine-3',5'-bis(diphosphate) 3'-diphosphatase: relA1, relA2.
* GDP <=> GTP. GTP + Pyruvate <=> GDP + Phosphoenolpyruvate (R00430, EC 2.7.1.40). Catalysed by pyruvate kinase: pyk1, pyk2.
* Guanine <=> GMP. GMP + Diphosphate <=> Guanine + 5-Phospho-alpha-D-ribose 1-diphosphate (R01229, EC 2.4.2.8). Catalysed by hypoxanthine phosphoribosyltransferase: hpt (C1703_22105).
* Xanthine <=> Xanthosine 5'-phosphate. Xanthosine 5'-phosphate + Diphosphate <=> Xanthine + 5-Phospho-alpha-D-ribose 1-diphosphate (R02142, EC 2.4.2.8). Catalysed by hypoxanthine phosphoribosyltransferase: hpt.
* Xanthosine 5'-phosphate <=> Xanthosine. Xanthosine 5'-phosphate + H2O <=> Xanthosine + Orthophosphate (R02719, EC 3.1.3.5). Catalysed by 5'-nucleotidase: yhcR; 5'-nucleotidase: nagD.
* Deoxyguanosine <=> dGMP. dGMP + H2O <=> Deoxyguanosine + Orthophosphate (R01968, EC 3.1.3.5). Catalysed by 5'-nucleotidase: yhcR; 5'-nucleotidase: nagD.
* Tetrahydrofolate <=> 10-Formyltetrahydrofolate. 10-Formyltetrahydrofolate + H2O <=> Formate + Tetrahydrofolate (R00944, EC 3.5.1.10). Catalysed by formyltetrahydrofolate deformylase: purU (C1703_16975).
* Tetrahydrofolate <=> 10-Formyltetrahydrofolate. L-Methionyl-tRNA + 10-Formyltetrahydrofolate <=> Tetrahydrofolate + N-Formylmethionyl-tRNA (R03940, EC 2.1.2.9). Catalysed by methionyl-tRNA formyltransferase: arnA (C1703_02880), fmt2 (C1703_05935).
* AMP <=> Adenosine. ATP + Adenosine <=> ADP + AMP (R00185, EC 2.7.1.20). Catalysed by adenosine kinase: adoK1 (C1703_10140), adoK2 (C1703_32280).
* AMP <=> Adenine. AMP + Diphosphate <=> Adenine + 5-Phospho-alpha-D-ribose 1-diphosphate (R00190, EC 2.4.2.7). Catalysed by adenine phosphoribosyltransferase: apt (C1703_06145).
* dATP <=> dADP. dATP + Pyruvate <=> dADP + Phosphoenolpyruvate (R01138, EC 2.7.1.40). Catalysed by pyruvate kinase: pyk1, pyk2.
* dAMP <=> Deoxyadenosine. dAMP + H2O <=> Deoxyadenosine + Orthophosphate (R02088, EC 3.1.3.5). Catalysed by 5'-nucleotidase: yhcR; 5'-nucleotidase: nagD.
* Methanesulfonic acid <=> Sulfite. Methanesulfonic acid + Reduced FMN + Oxygen <=> FMN + Sulfite + H2O + Formaldehyde (R10206, EC 1.14.14.34, 1.14.14.5). Catalysed by alkanesulfonate monooxygenase: msuD1 (C1703_01325).
* Cob(I)yrinate a,c diamide <=> Adenosyl cobyrinate a,c diamide. Cob(I)yrinate a,c diamide + ATP <=> Adenosyl cobyrinate a,c diamide + Triphosphate (R05220, EC 2.5.1.17). Catalysed by cob(I)alamin adenosyltransferase: cobO.
* 1-(5'-Phosphoribosyl)-5-amino-4-imidazolecarboxamide <=> 5-Amino-4-imidazolecarboxyamide. 1-(5'-Phosphoribosyl)-5-amino-4-imidazolecarboxamide + Diphosphate <=> 5-Amino-4-imidazolecarboxyamide + 5-Phospho-alpha-D-ribose 1-diphosphate (R04378, EC 2.4.2.7). Catalysed by adenine phosphoribosyltransferase: apt.
* IMP <=> Hypoxanthine. IMP + Diphosphate <=> Hypoxanthine + 5-Phospho-alpha-D-ribose 1-diphosphate (R01132, EC 2.4.2.8). Catalysed by hypoxanthine phosphoribosyltransferase: hpt.
* IMP <=> GMP. IMP + Ammonia + NADP+ <=> GMP + NADPH + H+ (R01134, EC 1.7.1.7). Catalysed by GMP reductase: guaB1 (C1703_05905).
* 3-Methyl-2-oxobutanoic acid <=> L-Valine. L-Valine + H2O + NAD+ <=> 3-Methyl-2-oxobutanoic acid + Ammonia + NADH + H+ (R01434, EC 1.4.1.23). Catalysed by valine dehydrogenase (NAD+): vdh (C1703_18600).
* 3-Methyl-2-oxobutanoic acid <=> [Dihydrolipoyllysine-residue (2-methylpropanoyl)transferase] S-(2-methylpropanoyl)dihydrolipoyllysine. 3-Methyl-2-oxobutanoic acid + Enzyme N6-(lipoyl)lysine <=> [Dihydrolipoyllysine-residue (2-methylpropanoyl)transferase] S-(2-methylpropanoyl)dihydrolipoyllysine + CO2 (R01701, EC 1.2.4.4). Catalysed by 2-oxoisovalerate dehydrogenase E1 component subunit alpha: bkdA1, bkdA2.
* 2-Oxobutanoate <=> 2-(alpha-Hydroxypropyl)thiamine diphosphate. 2-Oxobutanoate + Thiamin diphosphate <=> 2-(alpha-Hydroxypropyl)thiamine diphosphate + CO2 (R10996, EC 1.2.4.4). Catalysed by 2-oxoisovalerate dehydrogenase E1 component subunit alpha: bkdA1, bkdA2.
* 2-(alpha-Hydroxypropyl)thiamine diphosphate <=> Enzyme N6-(S-propyldihydrolipoyl)lysine. 2-(alpha-Hydroxypropyl)thiamine diphosphate + Enzyme N6-(lipoyl)lysine <=> Enzyme N6-(S-propyldihydrolipoyl)lysine + Thiamin diphosphate (R10997, EC 1.2.4.4). Catalysed by 2-oxoisovalerate dehydrogenase E1 component subunit alpha: bkdA1, bkdA2.
* (S)-3-Methyl-2-oxopentanoic acid <=> [Dihydrolipoyllysine-residue (2-methylpropanoyl)transferase] S-(2-methylbutanoyl)dihydrolipoyllysine. (S)-3-Methyl-2-oxopentanoic acid + Enzyme N6-(lipoyl)lysine <=> [Dihydrolipoyllysine-residue (2-methylpropanoyl)transferase] S-(2-methylbutanoyl)dihydrolipoyllysine + CO2 (R04225, EC 1.2.4.4). Catalysed by 2-oxoisovalerate dehydrogenase E1 component subunit alpha: bkdA1, bkdA2.
* (S)-2-Methylbutanoyl-CoA <=> [Dihydrolipoyllysine-residue (2-methylpropanoyl)transferase] S-(2-methylbutanoyl)dihydrolipoyllysine. (S)-2-Methylbutanoyl-CoA + Enzyme N6-(dihydrolipoyl)lysine <=> CoA + [Dihydrolipoyllysine-residue (2-methylpropanoyl)transferase] S-(2-methylbutanoyl)dihydrolipoyllysine (R03174, EC 2.3.1.168). Catalysed by 2-oxoisovalerate dehydrogenase E2 component (dihydrolipoyl transacylase): pdhC.
* D-Fructose <=> D-Fructose 6-phosphate. ATP + D-Fructose <=> ADP + D-Fructose 6-phosphate (R00760, EC 2.7.1.4). Catalysed by fructokinase: kdgK1 (C1703_08850), kdgK2 (C1703_20840).
* D-Fructose 1-phosphate <=> D-Fructose 1,6-bisphosphate. ATP + D-Fructose 1-phosphate <=> ADP + D-Fructose 1,6-bisphosphate (R13203, EC 2.7.1.56). Catalysed by 1-phosphofructokinase: lacC1 (C1703_16240).
* beta-D-Glucose <=> beta-D-Glucose 6-phosphate. Polyphosphate + beta-D-Glucose <=> Polyphosphate + beta-D-Glucose 6-phosphate (R02187, EC 2.7.1.63). Catalysed by polyphosphate glucokinase: ppgK.
* alpha-D-Glucose 6-phosphate <=> alpha-D-Glucose. Protein N(pi)-phospho-L-histidine + D-Glucose <=> Protein histidine + alpha-D-Glucose 6-phosphate (R02738, EC 2.7.1.199). Catalysed by sugar PTS system EIIA component: crr (C1703_05490).
* CTP <=> CMP. CTP + H2O <=> CMP + Diphosphate (R00515, EC 3.6.1.-). Catalysed by nucleoside triphosphate pyrophosphatase: maf (C1703_24645).
* CMP <=> Cytidine. CMP + H2O <=> Cytidine + Orthophosphate (R00511, EC 3.1.3.5). Catalysed by 5'-nucleotidase: yhcR; 5'-nucleotidase: nagD.
* Cytidine <=> Uridine. Cytidine + H2O <=> Uridine + Ammonia (R01878, EC 3.5.4.5). Catalysed by cytidine deaminase: cdd (C1703_24495).
* CDP <=> CMP. ATP + CMP <=> ADP + CDP (R00512, EC 2.7.4.25). Catalysed by CMP/dCMP kinase: cmk (C1703_07550).
* dCTP <=> dUTP. dCTP + H2O <=> dUTP + Ammonia (R02325, EC 3.5.4.13). Catalysed by dCTP deaminase: dcd (C1703_21070).
* dUDP <=> dUMP. ATP + dUMP <=> ADP + dUDP (R02098, EC 2.7.4.9). Catalysed by dTMP kinase: tmk.
* Cadaverine <=> 5-Aminopentanal. Cadaverine + H2O + Oxygen <=> 5-Aminopentanal + Ammonia + Hydrogen peroxide (R06740, EC 1.4.3.21). Catalysed by primary-amine oxidase: maoI (C1703_30935).
* L-Serine <=> L-Cysteine. L-Serine + Hydrogen sulfide <=> L-Cysteine + H2O (R00891, EC 4.2.1.22). Catalysed by cystathionine beta-synthase: cbs, cysK2.
* D-Glycerate <=> 2-Hydroxy-3-oxopropanoate. D-Glycerate + NAD+ <=> 2-Hydroxy-3-oxopropanoate + NADH + H+ (R01745, EC 1.1.1.60). Catalysed by 2-hydroxy-3-oxopropionate reductase: garR4 (C1703_32095).
* D-Glycerate <=> 2-Hydroxy-3-oxopropanoate. D-Glycerate + NADP+ <=> 2-Hydroxy-3-oxopropanoate + NADPH + H+ (R01747, EC 1.1.1.60). Catalysed by 2-hydroxy-3-oxopropionate reductase: garR4.
* Chitin <=> N-Acetyl-D-glucosamine. Chitin + H2O <=> N-Acetyl-D-glucosamine + Chitin (R01206, EC 3.2.1.14). Catalysed by chitinase: chiC1 (C1703_05765), chiC2 (C1703_26985).
* Chitin <=> Chitobiose. Chitin + H2O <=> Chitobiose + Chitin (R02334, EC 3.2.1.14). Catalysed by chitinase: chiC1, chiC2.
* Chitobiose <=> N-Acetyl-D-glucosamine. Chitobiose + H2O <=> 2 N-Acetyl-D-glucosamine (R00022, EC 3.2.1.52). Catalysed by beta-N-acetylhexosaminidase: ybbD1 (C1703_13795), ybbD2 (C1703_26330).
* Uroporphyrinogen I <=> Coproporphyrinogen I. Uroporphyrinogen I <=> Coproporphyrinogen I + 4 CO2 (R04972, EC 4.1.1.37). Catalysed by uroporphyrinogen decarboxylase: hemE.
* Protoporphyrin <=> Magnesium protoporphyrin. ATP + Protoporphyrin + Magnesium cation + H2O <=> ADP + Orthophosphate + Magnesium protoporphyrin + 2 H+ (R03877, EC 6.6.1.1). Catalysed by magnesium chelatase subunit D: bchI (C1703_08080).
* Heme <=> Heme O. Heme + H2O + trans,trans-Farnesyl diphosphate <=> Heme O + Diphosphate (R07411, EC 2.5.1.141). Catalysed by heme o synthase: ctaB (C1703_08705).
* alpha-D-Ribose 1-phosphate <=> D-Ribose 5-phosphate (R01057, EC 5.4.2.2). Catalysed by phosphoglucomutase: pgm.
* UMP <=> UTP. UTP + H2O <=> UMP + Diphosphate (R00662, EC 3.6.1.-). Catalysed by nucleoside triphosphate pyrophosphatase: maf.
* UMP <=> Uridine. UMP + H2O <=> Uridine + Orthophosphate (R00963, EC 3.1.3.5). Catalysed by 5'-nucleotidase: yhcR; 5'-nucleotidase: nagD.
* UMP <=> Uracil. UMP + Diphosphate <=> Uracil + 5-Phospho-alpha-D-ribose 1-diphosphate (R00966, EC 2.4.2.9). Catalysed by uracil phosphoribosyltransferase: upp (C1703_18840); pyrimidine operon attenuation protein / uracil phosphoribosyltransferase: pyrR (C1703_06010).
* 1-Phosphatidyl-D-myo-inositol <=> Inositol 1-phosphate. 1-Phosphatidyl-D-myo-inositol + H2O <=> Inositol 1-phosphate + 1,2-Diacyl-sn-glycerol (R03332, EC 3.1.4.3). Catalysed by phospholipase C: plcN (C1703_34025).
* Inositol 1-phosphate <=> myo-Inositol. Inositol 1-phosphate + H2O <=> myo-Inositol + Orthophosphate (R01185, EC 3.1.3.25). Catalysed by myo-inositol-1(or 4)-monophosphatase: suhB1.
* myo-Inositol <=> 2,4,6/3,5-Pentahydroxycyclohexanone. myo-Inositol + NAD+ <=> 2,4,6/3,5-Pentahydroxycyclohexanone + NADH + H+ (R01183, EC 1.1.1.18). Catalysed by myo-inositol 2-dehydrogenase / D-chiro-inositol 1-dehydrogenase: idhA1 (C1703_32510), idhA2 (C1703_34880).
* 1-Phosphatidyl-D-myo-inositol <=> Phosphatidyl-myo-inositol monomannoside. GDP-D-mannose + 1-Phosphatidyl-D-myo-inositol <=> GDP + Phosphatidyl-myo-inositol monomannoside (R12038, EC 2.4.1.345). Catalysed by phosphatidyl-myo-inositol alpha-mannosyltransferase: pimA (C1703_06220).
* Triacylated phosphatidyl-myo-inositol monomannoside <=> Triacylated phosphatidyl-myo-inositol dimannoside. GDP-D-mannose + Triacylated phosphatidyl-myo-inositol monomannoside <=> GDP + Triacylated phosphatidyl-myo-inositol dimannoside (R12041, EC 2.4.1.346). Catalysed by phosphatidyl-myo-inositol dimannoside synthase: pimB1 (C1703_10000).
* Phosphatidyl-myo-inositol monomannoside <=> Phosphatidyl-myo-inositol dimannoside. GDP-D-mannose + Phosphatidyl-myo-inositol monomannoside <=> GDP + Phosphatidyl-myo-inositol dimannoside (R12040, EC 2.4.1.346). Catalysed by phosphatidyl-myo-inositol dimannoside synthase: pimB1.
* Menaquinone <=> Menaquinol. Menaquinone + H+ + NADH <=> Menaquinol + NAD+ (R02964, EC 1.6.5.2). Catalysed by NAD(P)H dehydrogenase (quinone): pnpB (C1703_28295); NAD(P)H dehydrogenase (quinone): qorB (C1703_23170).
* 4-Hydroxybenzoate <=> 3,4-Dihydroxybenzoate. 4-Hydroxybenzoate + Oxygen + NADPH + H+ <=> 3,4-Dihydroxybenzoate + NADP+ + H2O (R01298, EC 1.14.13.2). Catalysed by p-hydroxybenzoate 3-monooxygenase: pobA2 (C1703_15635).
* Links Ubiquinol and Ubiquinone. 2 Ubiquinol + Oxygen + 4 H+ <=> 2 Ubiquinone + 2 H2O + 4 H+ (R11325, EC 7.1.1.7). Catalysed by cytochrome bd ubiquinol oxidase subunit I: appC (C1703_19285).
* L-Homocysteine <=> L-Methionine. S-Methyl-L-methionine + L-Homocysteine <=> 2 L-Methionine (R11063, EC 2.1.1.10). Catalysed by homocysteine S-methyltransferase: mmuM (C1703_31285).
* UDP-N-acetylmuramoyl-L-alanyl-gamma-D-glutamyl-meso-2,6-diaminopimelate <=> UDP-N-acetylmuramoyl-L-alanyl-D-glutamyl-6-carboxy-L-lysyl-D-alanyl-D-alanine. ATP + UDP-N-acetylmuramoyl-L-alanyl-gamma-D-glutamyl-meso-2,6-diaminopimelate + D-Alanyl-D-alanine <=> ADP + Orthophosphate + UDP-N-acetylmuramoyl-L-alanyl-D-glutamyl-6-carboxy-L-lysyl-D-alanyl-D-alanine (R04617, EC 6.3.2.10). Catalysed by UDP-N-acetylmuramoyl-tripeptide--D-alanyl-D-alanine ligase: murF (C1703_09745).
* Cellulose <=> Cellobiose. Cellulose + H2O <=> Cellulose + Cellobiose (R02886, EC 3.2.1.91). Catalysed by cellulose 1,4-beta-cellobiosidase: cbhA2 (C1703_33240).
* Cellobiose <=> D-Glucose. Cellobiose + H2O <=> 2 D-Glucose (R00306, EC 3.2.1.21). Catalysed by beta-glucosidase: bglB3, C1703_14035.
* Cellulose <=> Cellodextrin. Cellulose + H2O <=> Cellulose + Cellodextrin (R11307, EC 3.2.1.4). Catalysed by endoglucanase: cel1 (C1703_37160).
* Cellodextrin <=> Cellobiose. Cellodextrin + (n-2) H2O <=> (n-2) D-Glucose + Cellobiose (R02887, EC 3.2.1.21). Catalysed by beta-glucosidase: bglB3, C1703_14035.
* Cellodextrin <=> Cellobiose (R11308, EC 3.2.1.4, 3.2.1.91). Catalysed by endoglucanase: cel1; cellulose 1,4-beta-cellobiosidase: cbhA2.
* beta-D-Glucoside <=> D-Glucose. beta-D-Glucoside + H2O <=> D-Glucose + ROH (R03527, EC 3.2.1.21). Catalysed by beta-glucosidase: bglB3, C1703_14035.
* L-Xylulose <=> L-Xylulose 1-phosphate. ATP + L-Xylulose <=> ADP + L-Xylulose 1-phosphate (R01902, EC 2.7.1.5). Catalysed by rhamnulokinase: rhaB (C1703_36795).
* O-Succinyl-L-homoserine <=> 2-Oxobutanoate. O-Succinyl-L-homoserine + H2O <=> 2-Oxobutanoate + Succinate + Ammonia (R00999, EC 2.5.1.48). Catalysed by cystathionine gamma-synthase: metB2.

This pathway is Metabolic pathways - Streptomyces sp. Go-475.
KEGG pathway stpg01100
